CoA synthesis in Lactobacillus paracasei CRF28
Subsystem of AGORA2 Lactobacillus paracasei CRF28, a genome-scale metabolic model of Lactobacillus paracasei CRF28, version 2.01. It holds 11 reactions and 13 genes.
Reactions are grouped by the subsystem they have in other AGORA2 strains.

- apoprotein + CoA => acyl carrier protein + H+ + adenosine 3,5-bismonophosphate(4-) in the cytoplasm. acyl-carrier protein synthase (EC 2.7.8.7), encoded by LCACRF28_RS02090 or WP_003585541.1 or LCACRF28_RS03060.
- ATP + (R)-Pantothenate => D-4-Phosphopantothenate + ADP + H+ in the cytoplasm. Pantothenate Kinase (EC 2.7.1.33), encoded by 1051654.3.2099_7.peg.
- D-4-Phosphopantothenate + ATP + L-cysteine => N-((R)-4-Phosphopantothenoyl)-L-cysteine + AMP + H+ + Diphosphate in the cytoplasm. Phosphopantothenate-Cysteine Ligase (EC 6.3.2.-, 6.3.2.5), encoded by LCACRF28_RS06660 or LCACRF28_RS06655.
- N-((R)-4-Phosphopantothenoyl)-L-cysteine + H+ => CO2 + Pantetheine 4-phosphate in the cytoplasm. Phosphopantothenoylcysteine Decarboxylase (EC 4.1.1.36), encoded by 1051654.3.1573.peg or 1051654.3.1574.peg.
- ATP + H+ + Pantetheine 4-phosphate => Dephospho-CoA + Diphosphate in the cytoplasm. Phosphopantetheine Adenylyltransferase (Ec 2.7.7.3), encoded by 1051654.3.1238_15.peg.
- ATP + Dephospho-CoA => ADP + CoA + H+ in the cytoplasm. Dephospho Coenzyme A Kinase (EC 2.7.1.24), encoded by 1051654.3.1659_12.peg or 1051654.3.1660_12.peg.
- ATP + pantetheine <=> ADP + H+ + Pantetheine 4-phosphate in the cytoplasm. ATP:Pantothenate 4-Phosphotransferase (EC 2.7.1.33), encoded by 1051654.3.2099_7.peg.
- D-4-Phosphopantothenate + CTP + L-cysteine => N-((R)-4-Phosphopantothenoyl)-L-cysteine + CMP + H+ + Diphosphate in the cytoplasm. (R)-4-Phosphopantothenate:L-Cysteine Ligase Ec:6.3.2.5, encoded by 1051654.3.1573.peg or 1051654.3.1574.peg.
- 2-Dehydropantoate <=> 3-methyl-2-oxobutanoate + formaldehyde in the cytoplasm. 2 dehydropantoate formaldehyde lyase 3 methyl 2 oxobutanoate forming, encoded by LCACRF28_RS05550.
- 3-methyl-2-oxobutanoate + H2O + 5,10-Methylenetetrahydrofolate => 2-Dehydropantoate + 5,6,7,8-Tetrahydrofolate in the cytoplasm. 3-methyl-2-oxobutanoate hydroxymethyltransferase (EC 2.1.2.11), encoded by LCACRF28_RS05550.
- 2-Dehydropantoate + H+ + NADPH => NADP+ + (R)-Pantoate in the cytoplasm. 2-dehydropantoate 2-reductase (EC 1.1.1.169), encoded by 1051654.3.1367.peg.